Path2Models BMID000000141609: Starch and sucrose metabolism
Organism: Rhizobium loti (strain MAFF303099)
22 reactions and 36 genes.
The model assigns no subsystems; reactions are grouped by the KEGG pathway of their KEGG reaction, so a group may be only a fragment of its pathway. Arrows are two-way because the pipeline did not curate directions.

1. alpha-D-Glucose 6-phosphate ketol-isomerase (MNXR35757_i), EC 5.3.1.9
   beta-D-fructofuranose 6-phosphate(2-) ⇌ alpha-D-glucose 6-phosphate(2-)  (intracellular)
   Genes: mlr5411 or MetaCyc_GJ9L_4230_MONOMER

2. alpha-D-Glucose 1-phosphate 1,6-phosphomutase (MNXR34277_i), EC 5.4.2.10, 5.4.2.2, 5.4.2.5, 5.4.2.6, 5.4.2.8
   alpha-D-glucose 6-phosphate(2-) ⇌ alpha-D-glucose 1-phosphate(2-)  (intracellular)
   Genes: mlr7590 or MetaCyc_GJ9L_6028_MONOMER

3. UTP:alpha-D-glucose-1-phosphate uridylyltransferase (MNXR37123_i), EC 2.7.7.9
   H(+) + diphosphate(3-) + UDP-D-glucose(2-) ⇌ H(+) + UTP (3-) + alpha-D-glucose 1-phosphate(2-)  (intracellular)
   Genes: mll3025 or mlr5275 or MetaCyc_GJ9L_4117_MONOMER or MetaCyc_GJ9L_2350_MONOMER

4. UDP-glucose glucophosphohydrolase (MNXR39729_i), EC 3.6.1.45, 3.6.1.8, 3.6.1.9
   H2O + UDP-D-glucose(2-) ⇌ 2 H(+) + UMP(2-) + alpha-D-glucose 1-phosphate(2-)  (intracellular)
   Genes: mll0404

5. ATP:alpha-D-glucose-1-phosphate adenylyltransferase (MNXR33815_i), EC 2.7.7.27
   H(+) + ATP + alpha-D-glucose 1-phosphate(2-) ⇌ diphosphate(3-) + ADP-D-glucose  (intracellular)
   Genes: mlr7588 or MetaCyc_GJ9L_6026_MONOMER

6. ADP-glucose:1,4-alpha-D-glucan 4-alpha-D-glucosyltransferase (MNXR59368_i), EC 2.4.1.21
   linear maltodextrin + ADP ⇌ ADP-D-glucose + linear maltodextrin  (intracellular)
   Genes: mlr7589

7. 1,4-alpha-D-Glucan:1,4-alpha-D-glucan 6-alpha-D-(1,4-alpha-D-glucano)-transferase (MNXR59322_i), EC 2.4.1.18
   linear maltodextrin ⇌ starch  (intracellular)
   Genes: mlr7587

8. 1,4-alpha-D-Glucan glucohydrolase (MNXR14893_i), EC 3.2.1.10, 3.2.1.3
   starch + H2O ⇌ starch + alpha-D-glucose  (intracellular)
   Genes: mlr4205

9. 1,4-alpha-D-Glucan:orthophosphate alpha-D-glucosyltransferase (MNXR59323_i), EC 2.4.1.1
   linear maltodextrin + alpha-D-glucose 1-phosphate(2-) ⇌ starch + phosphate  (intracellular)
   Genes: mlr7586

10. R09995 (MNXR61295_i)
   alpha,alpha-trehalose ⇌ starch  (intracellular)
   Genes: mlr7591

11. ATP:alpha-D-glucose 6-phosphotransferase (MNXR14890_i), EC 2.7.1.1, 2.7.1.2
   H(+) + alpha-D-glucose 6-phosphate(2-) + ADP ⇌ ATP + alpha-D-glucose  (intracellular)
   Genes: mlr3412 or mlr4640 or mlr7234 or mlr4209

12. sucrose alpha-glucohydrolase (MNXR11052_i), EC 3.2.1.20, 3.2.1.21, 3.2.1.22, 3.2.1.26, 3.2.1.48
   sucrose + H2O ⇌ beta-D-fructofuranose + alpha-D-glucose  (intracellular)
   Genes: mll5109 or mlr7593 or MetaCyc_GJ9L_7017_MONOMER

13. maltose glucohydrolase (MNXR14508_i), EC 3.2.1.20
   maltose + H2O ⇌ 2 alpha-D-glucose  (intracellular)
   Genes: mll5109 or mlr7593

14. alpha-D-Glucose 6-phosphate phosphohydrolase (MNXR14892_i), EC 3.1.3.9
   H2O + alpha-D-glucose 6-phosphate(2-) ⇌ phosphate + alpha-D-glucose  (intracellular)
   Genes: mlr3412 or mlr4209 or mlr4640 or mlr7234

15. ATP:D-fructose 6-phosphotransferase (MNXR35952_i), EC 2.7.1.1, 2.7.1.4
   H(+) + ADP + beta-D-fructofuranose 6-phosphate(2-) ⇌ beta-D-fructofuranose + ATP  (intracellular)
   Genes: mll7216 or mll7580

16. 1,4-alpha-D-Glucan:1,4-alpha-D-glucan 4-alpha-D-glycosyltransferase (MNXR59801_i), EC 2.4.1.25
   maltose ⇌ D-glucopyranose + linear maltodextrin  (intracellular)
   Genes: mll5109 or mlr7593

17. ATP:D-glucose-1-phosphate 6-phosphotransferase (MNXR32908_i), EC 2.7.1.10
   H(+) + alpha-D-glucose 1,6-bisphosphate(4-) + ADP ⇌ ATP + alpha-D-glucose 1-phosphate(2-)  (intracellular)
   Genes: MetaCyc_GJ9L_3277_MONOMER

18. UDPglucose:D-glucose-6-phosphate 1-alpha-D-glucosyltransferase (MNXR59394_i), EC 2.4.1.15
   H(+) + UDP + alpha,alpha-trehalose 6-phosphate(2-) ⇌ alpha-D-glucose 6-phosphate(2-) + UDP-D-glucose(2-)  (intracellular)
   Genes: mll0691 or MetaCyc_GJ9L_7198_MONOMER or MetaCyc_GJ9L_7199_MONOMER

19. UDP-glucose:NAD+ 6-oxidoreductase (MNXR24865_i), EC 1.1.1.22
   H2O + UDP-D-glucose(2-) + 2 NAD(+) ⇌ 3 H(+) + 2 NADH(2-) + UDP-alpha-D-glucuronate(3-)  (intracellular)
   Genes: mlr5265 or MetaCyc_GJ9L_4107_MONOMER

20. UDP-glucuronate 4-epimerase (MNXR5459_i), EC 5.1.3.6
   UDP-alpha-D-galacturonate ⇌ UDP-alpha-D-glucuronate(3-)  (intracellular)
   Genes: mll6759 or mlr7549

21. Trehalose-6-phosphate phosphohydrolase (MNXR5121_i), EC 3.1.3.12
   H2O + alpha,alpha-trehalose 6-phosphate(2-) ⇌ alpha,alpha-trehalose + phosphate  (intracellular)
   Genes: mll0690 or MetaCyc_GJ9L_557_MONOMER or MetaCyc_GJ9L_558_MONOMER

22. beta-D-Glucose 1-phosphate 1,6-phosphomutase (MNXR6562_i), EC 5.4.2.6
   beta-D-glucose 1-phosphate(2-) ⇌ beta-D-glucose 6-phosphate(2-)  (intracellular)